A KEGG organism pathway
Organism: Streptococcus thermophilus S9 (Prokaryotes > Bacteria > Bacilli > Streptococcus)
Derived from the reference map by orthology, which does not show that the pathway is active here.

[Reactions]
* L-Glutamate <=> Ammonia + 2-Oxoglutarate. L-Glutamate + NADP+ + H2O <=> 2-Oxoglutarate + Ammonia + NADPH + H+ (R00248, EC 1.4.1.4). Catalysed by glutamate dehydrogenase (NADP+): AVT04_02735.
* L-Glutamate => L-Glutamine. ATP + L-Glutamate + Ammonia <=> ADP + Orthophosphate + L-Glutamine (R00253, EC 6.3.1.2). Catalysed by glutamine synthetase: AVT04_06195.
* L-Glutamine => Ammonia + L-Glutamate. L-Glutamine + H2O <=> L-Glutamate + Ammonia (R00256, EC 6.3.5.5). Catalysed by carbamoyl-phosphate synthase large subunit: AVT04_02285; carbamoyl-phosphate synthase small subunit: AVT04_02290.
* L-Glutamine => Carbamoyl phosphate. 2 ATP + L-Glutamine + HCO3- + H2O <=> 2 ADP + Orthophosphate + L-Glutamate + Carbamoyl phosphate (R00575, EC 6.3.5.5). Catalysed by carbamoyl-phosphate synthase large subunit: AVT04_02285; carbamoyl-phosphate synthase small subunit: AVT04_02290.
* 2-Oxoglutaramate => 2-Oxoglutarate. 2-Oxoglutaramate + H2O <=> 2-Oxoglutarate + Ammonia (R00269, EC 3.5.1.3). Catalysed by omega-amidase: AVT04_02585.
* L-Glutamine => D-Glucosamine 6-phosphate. L-Glutamine + D-Fructose 6-phosphate <=> L-Glutamate + D-Glucosamine 6-phosphate (R00768, EC 2.6.1.16). Catalysed by glutamine---fructose-6-phosphate transaminase (isomerizing): AVT04_00715.
* L-Glutamine => 5-Phosphoribosylamine. 5-Phosphoribosylamine + Diphosphate + L-Glutamate <=> L-Glutamine + 5-Phospho-alpha-D-ribose 1-diphosphate + H2O (R01072, EC 2.4.2.14). Catalysed by amidophosphoribosyltransferase: AVT04_04745.
* L-Alanine <=> Pyruvate. L-Alanine + 2-Oxoglutarate <=> Pyruvate + L-Glutamate (R00258, EC 2.6.1.2). Catalysed by alanine-synthesizing transaminase: AVT04_06840.
* 2-Oxosuccinamate => Oxaloacetate. 2-Oxosuccinamate + H2O <=> Oxaloacetate + Ammonia (R00348, EC 3.5.1.3). Catalysed by omega-amidase: AVT04_02585.
* L-Aspartate => L-Asparagine. ATP + L-Aspartate + Ammonia <=> AMP + Diphosphate + L-Asparagine (R00483, EC 6.3.1.1). Catalysed by aspartate--ammonia ligase: AVT04_02960.
* L-Asparagine => L-Aspartate. L-Asparagine + H2O <=> L-Aspartate + Ammonia (R00485, EC 3.5.1.1). Catalysed by L-asparaginase: AVT04_06450.
* L-Asparagine => 2-Oxosuccinamate. L-Asparagine + 2-Oxo acid <=> 2-Oxosuccinamate + L-Amino acid (R01346, EC 2.6.1.14). Catalysed by asparagine---oxo-acid transaminase: AVT04_00945.
* L-Aspartate => N6-(1,2-Dicarboxyethyl)-AMP. GTP + IMP + L-Aspartate <=> GDP + Orthophosphate + N6-(1,2-Dicarboxyethyl)-AMP (R01135, EC 6.3.4.4). Catalysed by adenylosuccinate synthase: AVT04_05405.
* N6-(1,2-Dicarboxyethyl)-AMP => Fumarate. N6-(1,2-Dicarboxyethyl)-AMP <=> Fumarate + AMP (R01083, EC 4.3.2.2). Catalysed by adenylosuccinate lyase: AVT04_04685.
* L-Aspartate => N-Carbamoyl-L-aspartate. Carbamoyl phosphate + L-Aspartate <=> Orthophosphate + N-Carbamoyl-L-aspartate (R01397, EC 2.1.3.2). Catalysed by aspartate carbamoyltransferase catalytic subunit: AVT04_02295.
* L-Aspartate => N-(L-Arginino)succinate. ATP + L-Citrulline + L-Aspartate <=> AMP + Diphosphate + N-(L-Arginino)succinate (R01954, EC 6.3.4.5). Catalysed by argininosuccinate synthase: AVT04_06000.
* N-(L-Arginino)succinate => Fumarate. N-(L-Arginino)succinate <=> Fumarate + L-Arginine (R01086, EC 4.3.2.1). Catalysed by argininosuccinate lyase: AVT04_06005.

The pathway described above: Alanine, aspartate and glutamate metabolism - Streptococcus thermophilus S9
KEGG pathway sths00250
Class: Metabolism > Amino acid metabolism
